Cardiolipin Biosynthesis CL(a-13:0/i-19:0/a-17:0/i-18:0)[rac] (SMP0467379)

Organism: Homo sapiens
Category: Metabolite Pathway / Metabolic

Description:
Cardiolipin (CL) is an important component of the inner mitochondrial membrane where it constitutes about 20% of the total lipid composition. It is essential for the optimal function of numerous enzymes that are involved in mitochondrial energy metabolism (Wikipedia). Cardiolipin biosynthesis occurs mainly in the mitochondria, but there also exists an alternative synthesis route for CDP-diacylglycerol that takes place in the endoplasmic reticulum. This second route may supplement this pathway. All membrane-localized enzymes are coloured dark green in the image. First, dihydroxyacetone phosphate (or glycerone phosphate) from glycolysis is used by the cytosolic enzyme glycerol-3-phosphate dehydrogenase [NAD(+)] to synthesize sn-glycerol 3-phosphate. Second, the mitochondrial outer membrane enzyme glycerol-3-phosphate acyltransferase esterifies an acyl-group to the sn-1 position of sn-glycerol 3-phosphate to form 1-acyl-sn-glycerol 3-phosphate (lysophosphatidic acid or LPA). Third, the enzyme 1-acyl-sn-glycerol-3-phosphate acyltransferase converts LPA into phosphatidic acid (PA or 1,2-diacyl-sn-glycerol 3-phosphate) by esterifying an acyl-group to the sn-2 position of the glycerol backbone. PA is then transferred to the inner mitochondrial membrane to continue cardiolipin synthesis. Fourth, magnesium-dependent phosphatidate cytidylyltransferase catalyzes the conversion of PA into CDP-diacylglycerol. Fifth, CDP-diacylglycerol--glycerol-3-phosphate 3-phosphatidyltransferase synthesizes phosphatidylglycerophosphate (PGP). Sixth, phosphatidylglycerophosphatase and protein-tyrosine phosphatase dephosphorylates PGP to form phosphatidylglycerol (PG). Last, cardiolipin synthase catalyzes the synthesis of cardiolipin by transferring a phosphatidyl group from a second CDP-diacylglycerol to PG. It requires a divalent metal cation cofactor.

References:
PMID 16678169, PMID 21173190, PMID 18238778, PMID 16460752, PMID 24549054, PMID 7772607, PMID 14702039, PMID 17974005